CYTOCHROME METABOLISM in an organism or community that the file does not name
Subsystem of reduced_model_S19 (LewisLabUCSD/iCHO3K), a genome-scale metabolic model of an organism or community that the file does not name. It holds 9 reactions and 21 genes.

1. Fatty acid omega-hydroxylase
   H+ + o2 + NADPH + dodecanoate (n-c12:0) -> h2o + NADP+ + omega hydroxy dodecanoate (n-c12:0)  (cytosol)
   Genes: (LOC100767149 or LOC100767921 or LOC100768211 or LOC100768783 or LOC100769255 or LOC100755384 or LOC100773614 or LOC100750743) and Por

2. Fatty acid omega-hydroxylase
   H+ + o2 + NADPH + tetradecanoate (n-c14:0) -> h2o + NADP+ + omega hydroxy tetradecanoate (n-c14:0)  (cytosol)
   Genes: LOC100767149 or LOC100767921 or LOC100768211 or LOC100768783 or LOC100750743

3. Fatty acid omega-hydroxylase, EC 1.14.13.
   H+ + o2 + NADPH + hexadecanoate (n-c16:0) -> h2o + NADP+ + omega hydroxy hexadecanoate (n-c16:0)  (cytosol)
   Genes: LOC100767149 or LOC100767921 or LOC100768211 or LOC100768783 or LOC100750743

4. cytochrome P450 2A6
   H+ + o2 + NADPH + coumarin; 2h-1-benzopyran-2-one -> h2o + NADP+ + umbelliferone; 7-hydroxy-2h-1-benzopyran-2-one  (cytosol)
   Genes: Cyp2a17 or LOC100772358

5. cytochrome P450 2C18
   H+ + 0.5 o2 + NADPH + antipyrene c -> NADP+ + dmantipyrine c + methanol  (cytosol)
   Genes: (LOC100754462 or LOC100755851 or LOC100753681 or LOC100750508 or LOC100771066 or LOC100765891) and Por

6. cytochrome P450 2C9
   H+ + o2 + NADPH + tolbutamide c -> h2o + NADP+ + 4mtolbutamide c  (cytosol)
   Genes: LOC100754177

7. cytochrome P450 2D6
   H+ + o2 + NADPH + debrisoquine c -> h2o + NADP+ + 4hdebrisoquine c  (cytosol)
   Genes: LOC100750508 or LOC100771066 or LOC100751269

8. cytochrome P450 2F1
   H+ + o2 + NADPH + naphthalene -> h2o + NADP+ + naphthalene epoxide  (cytosol)
   Genes: LOC100771787

9. cytochrome p450 4F12/4F2
   o2 + H+ + NADPH + ebastine c -> h2o + NADP+ + hydroxylated ebastine  (endoplasmic reticulum)
   Genes: LOC100766524

Genes: LOC100767149, LOC100767921, LOC100768211, LOC100768783, LOC100769255, LOC100755384, LOC100773614, LOC100750743, Por, Cyp2a17, LOC100772358, LOC100754462, LOC100755851, LOC100753681, LOC100750508, LOC100771066, LOC100765891, LOC100754177, LOC100751269, LOC100771787, LOC100766524